# Metabolic pathways - Salmonella enterica subsp. enterica serovar Typhimurium 798 (part 2 of 9)
KEGG pathway sef01100
Organism: Salmonella enterica subsp. enterica serovar Typhimurium 798 (Prokaryotes > Bacteria > Enterobacteria > Salmonella)
Projected from a reference pathway through KEGG orthologs, so not all of it need apply to this organism.

[Citrate cycle (TCA cycle, Krebs cycle) (module M00009, complete in this genome)]
9) Fumarate <=> (S)-Malate. (S)-Malate <=> Fumarate + H2O (R01082, EC 4.2.1.2). Catalysed by fumarate hydratase D: UMN798_1446; fumarate hydratase, class I: fumA (UMN798_1526), fumB (UMN798_4660); fumarate hydratase subunit alpha: UMN798_0826; fumarate hydratase subunit beta: UMN798_0825; fumarate hydratase, class II: fumC (UMN798_1527).
10) (S)-Malate <=> Oxaloacetate. (S)-Malate + NAD+ <=> Oxaloacetate + NADH + H+ (R00342, EC 1.1.1.37). Catalysed by malate dehydrogenase: mdh (UMN798_3652).

[Valine/isoleucine biosynthesis, pyruvate => valine / 2-oxobutanoate => isoleucine (module M00019, complete in this genome)]
1) Pyruvate <=> (S)-2-Acetolactate. (S)-2-Acetolactate + CO2 <=> 2 Pyruvate (R00226, EC 2.2.1.6). Catalysed by acetolactate synthase I/II/III large subunit: ilvI (UMN798_0128), ilvB (UMN798_4126), ilvG (UMN798_4238); acetolactate synthase I/III small subunit: ilvH (UMN798_0129), ilvN (UMN798_4125); acetolactate synthase II small subunit: ilvM (UMN798_4239).
2) (S)-2-Acetolactate <=> 3-Hydroxy-3-methyl-2-oxobutanoic acid (R05071, EC 1.1.1.86). Catalysed by ketol-acid reductoisomerase: ilvC (UMN798_4246).
3) 3-Hydroxy-3-methyl-2-oxobutanoic acid => (R)-2,3-Dihydroxy-3-methylbutanoate. (R)-2,3-Dihydroxy-3-methylbutanoate + NADP+ <=> 3-Hydroxy-3-methyl-2-oxobutanoic acid + NADPH + H+ (R04440, EC 1.1.1.86). Catalysed by ketol-acid reductoisomerase: ilvC.
Alternative to steps 2-3: (S)-2-Acetolactate => (R)-2,3-Dihydroxy-3-methylbutanoate. (R)-2,3-Dihydroxy-3-methylbutanoate + NADP+ <=> (S)-2-Acetolactate + NADPH + H+ (R04439, EC 1.1.1.86). Catalysed by ketol-acid reductoisomerase: ilvC.
4) (R)-2,3-Dihydroxy-3-methylbutanoate <=> 3-Methyl-2-oxobutanoic acid. (R)-2,3-Dihydroxy-3-methylbutanoate <=> 3-Methyl-2-oxobutanoic acid + H2O (R04441, EC 4.2.1.9). Catalysed by dihydroxy-acid dehydratase: UMN798_3834, ilvD (UMN798_4241).
5) 3-Methyl-2-oxobutanoic acid <=> L-Valine. L-Valine + 2-Oxoglutarate <=> 3-Methyl-2-oxobutanoic acid + L-Glutamate (R01214, EC 2.6.1.42). Catalysed by branched-chain amino acid aminotransferase: ilvE (UMN798_4240).
6) New starting compound: 2-Oxobutanoate <=> (S)-2-Aceto-2-hydroxybutanoate. Pyruvate + 2-Oxobutanoate <=> (S)-2-Aceto-2-hydroxybutanoate + CO2 (R08648, EC 2.2.1.6). Catalysed by acetolactate synthase I/II/III large subunit: ilvI, ilvB, ilvG; acetolactate synthase I/III small subunit: ilvH, ilvN; acetolactate synthase II small subunit: ilvM.
7) (S)-2-Aceto-2-hydroxybutanoate <=> (R)-3-Hydroxy-3-methyl-2-oxopentanoate (R05069, EC 1.1.1.86). Catalysed by ketol-acid reductoisomerase: ilvC.
8) (R)-3-Hydroxy-3-methyl-2-oxopentanoate => (R)-2,3-Dihydroxy-3-methylpentanoate. (R)-2,3-Dihydroxy-3-methylpentanoate + NADP+ <=> (R)-3-Hydroxy-3-methyl-2-oxopentanoate + NADPH + H+ (R05068, EC 1.1.1.86). Catalysed by ketol-acid reductoisomerase: ilvC.
9) (R)-2,3-Dihydroxy-3-methylpentanoate <=> (S)-3-Methyl-2-oxopentanoic acid. (R)-2,3-Dihydroxy-3-methylpentanoate <=> (S)-3-Methyl-2-oxopentanoic acid + H2O (R05070, EC 4.2.1.9). Catalysed by dihydroxy-acid dehydratase: UMN798_3834, ilvD.
10) (S)-3-Methyl-2-oxopentanoic acid <=> L-Isoleucine. L-Isoleucine + 2-Oxoglutarate <=> (S)-3-Methyl-2-oxopentanoic acid + L-Glutamate (R02199, EC 2.6.1.42). Catalysed by branched-chain amino acid aminotransferase: ilvE.

[Heme biosynthesis, plants and bacteria, glutamate => heme (module M00121, complete in this genome)]
1) L-Glutamate <=> L-Glutamyl-tRNA(Glu). tRNA(Glu) + L-Glutamate + ATP <=> L-Glutamyl-tRNA(Glu) + Diphosphate + AMP (R05578, EC 6.1.1.17). Catalysed by glutamyl-tRNA synthetase: gltX (UMN798_2606).
2) L-Glutamyl-tRNA(Glu) <=> (S)-4-Amino-5-oxopentanoate. L-Glutamyl-tRNA(Glu) + NADPH + H+ <=> (S)-4-Amino-5-oxopentanoate + tRNA(Glu) + NADP+ (R04109, EC 1.2.1.70). Catalysed by glutamyl-tRNA reductase: hemA (UMN798_1869).
3) (S)-4-Amino-5-oxopentanoate <=> 5-Aminolevulinate. 5-Aminolevulinate <=> (S)-4-Amino-5-oxopentanoate (R02272, EC 5.4.3.8). Catalysed by glutamate-1-semialdehyde 2,1-aminomutase: hemL (UMN798_0223).
4) 5-Aminolevulinate <=> Porphobilinogen. 2 5-Aminolevulinate <=> Porphobilinogen + 2 H2O (R00036, EC 4.2.1.24). Catalysed by porphobilinogen synthase: hemB (UMN798_0407).
5) Porphobilinogen <=> Hydroxymethylbilane. 4 Porphobilinogen + H2O <=> Hydroxymethylbilane + 4 Ammonia (R00084, EC 2.5.1.61). Catalysed by hydroxymethylbilane synthase: hemC (UMN798_4275).
6) Hydroxymethylbilane <=> Uroporphyrinogen III. Hydroxymethylbilane <=> Uroporphyrinogen III + H2O (R03165, EC 4.2.1.75). Catalysed by uroporphyrinogen-III synthase: hemD (UMN798_4274).
7) Uroporphyrinogen III <=> Coproporphyrinogen III. Uroporphyrinogen III <=> Coproporphyrinogen III + 4 CO2 (R03197, EC 4.1.1.37). Catalysed by uroporphyrinogen decarboxylase: hemE (UMN798_4514).
8) Coproporphyrinogen III <=> Protoporphyrinogen IX. Coproporphyrinogen III + Oxygen <=> Protoporphyrinogen IX + 2 CO2 + 2 H2O (R03220, EC 1.3.3.3). Catalysed by coproporphyrinogen III oxidase: hemF (UMN798_2646). Alternatively: Coproporphyrinogen III + 2 S-Adenosyl-L-methionine <=> Protoporphyrinogen IX + 2 CO2 + 2 L-Methionine + 2 5'-Deoxyadenosine (R06895, EC 1.3.98.3). Catalysed by oxygen-independent coproporphyrinogen III oxidase: hemN (UMN798_4342), UMN798_4349.
9) Protoporphyrinogen IX <=> Protoporphyrin. Protoporphyrinogen IX + 3 Quinone <=> Protoporphyrin + 3 Hydroquinone (R09489, EC 1.3.5.3). Catalysed by menaquinone-dependent protoporphyrinogen oxidase: hemG (UMN798_4325).
10) Protoporphyrin <=> Heme. Protoporphyrin + Fe2+ <=> Heme + 2 H+ (R00310, EC 4.98.1.1). Catalysed by protoporphyrin/coproporphyrin ferrochelatase: hemH (UMN798_0534).

[Histidine biosynthesis, PRPP => histidine (module M00026, complete in this genome)]
1) 5-Phospho-alpha-D-ribose 1-diphosphate <=> 1-(5-Phospho-D-ribosyl)-ATP. 1-(5-Phospho-D-ribosyl)-ATP + Diphosphate <=> ATP + 5-Phospho-alpha-D-ribose 1-diphosphate (R01071, EC 2.4.2.17). Catalysed by ATP phosphoribosyltransferase: hisG (UMN798_2238).
2) 1-(5-Phospho-D-ribosyl)-ATP <=> Phosphoribosyl-AMP. 1-(5-Phospho-D-ribosyl)-ATP + H2O <=> Phosphoribosyl-AMP + Diphosphate (R04035, EC 3.6.1.31). Catalysed by phosphoribosyl-AMP cyclohydrolase / phosphoribosyl-ATP pyrophosphohydrolase: hisI (UMN798_2245).
3) Phosphoribosyl-AMP <=> 5-(5-Phospho-D-ribosylaminoformimino)-1-(5-phosphoribosyl)-imidazole-4-carboxamide. Phosphoribosyl-AMP + H2O <=> 5-(5-Phospho-D-ribosylaminoformimino)-1-(5-phosphoribosyl)-imidazole-4-carboxamide (R04037, EC 3.5.4.19). Catalysed by phosphoribosyl-AMP cyclohydrolase / phosphoribosyl-ATP pyrophosphohydrolase: hisI.
4) 5-(5-Phospho-D-ribosylaminoformimino)-1-(5-phosphoribosyl)-imidazole-4-carboxamide <=> N-(5'-Phospho-D-1'-ribulosylformimino)-5-amino-1-(5''-phospho-D-ribosyl)-4-imidazolecarboxamide (R04640, EC 5.3.1.16). Catalysed by phosphoribosylformimino-5-aminoimidazole carboxamide ribotide isomerase: hisA (UMN798_2243).
5) N-(5'-Phospho-D-1'-ribulosylformimino)-5-amino-1-(5''-phospho-D-ribosyl)-4-imidazolecarboxamide <=> D-erythro-1-(Imidazol-4-yl)glycerol 3-phosphate. N-(5'-Phospho-D-1'-ribulosylformimino)-5-amino-1-(5''-phospho-D-ribosyl)-4-imidazolecarboxamide + L-Glutamine <=> D-erythro-1-(Imidazol-4-yl)glycerol 3-phosphate + 1-(5'-Phosphoribosyl)-5-amino-4-imidazolecarboxamide + L-Glutamate (R04558, EC 4.3.2.10). Catalysed by imidazole glycerol-phosphate synthase subunit HisF: hisF (UMN798_2244); imidazole glycerol-phosphate synthase subunit HisH: hisH (UMN798_2242).
6) D-erythro-1-(Imidazol-4-yl)glycerol 3-phosphate <=> 3-(Imidazol-4-yl)-2-oxopropyl phosphate. D-erythro-1-(Imidazol-4-yl)glycerol 3-phosphate <=> 3-(Imidazol-4-yl)-2-oxopropyl phosphate + H2O (R03457, EC 4.2.1.19). Catalysed by imidazoleglycerol-phosphate dehydratase / histidinol-phosphatase: hisB (UMN798_2241).
7) 3-(Imidazol-4-yl)-2-oxopropyl phosphate <=> L-Histidinol phosphate. L-Histidinol phosphate + 2-Oxoglutarate <=> 3-(Imidazol-4-yl)-2-oxopropyl phosphate + L-Glutamate (R03243, EC 2.6.1.9). Catalysed by histidinol-phosphate aminotransferase: hisC (UMN798_2240).
8) L-Histidinol phosphate <=> L-Histidinol. L-Histidinol phosphate + H2O <=> L-Histidinol + Orthophosphate (R03013, EC 3.1.3.15). Catalysed by imidazoleglycerol-phosphate dehydratase / histidinol-phosphatase: hisB.
9) L-Histidinol <=> L-Histidinal. L-Histidinol + NAD+ <=> L-Histidinal + NADH + H+ (R03012, EC 1.1.1.23). Catalysed by histidinol dehydrogenase: hisD (UMN798_2239).
10) L-Histidinal <=> L-Histidine. L-Histidinal + H2O + NAD+ <=> L-Histidine + NADH + H+ (R01163, EC 1.1.1.23). Catalysed by histidinol dehydrogenase: hisD.

[KDO2-lipid A biosynthesis, Raetz pathway, LpxL-LpxM type (module M00060, complete in this genome)]
1) UDP-N-acetyl-alpha-D-glucosamine <=> UDP-3-O-(3-hydroxytetradecanoyl)-N-acetylglucosamine. (3R)-3-Hydroxytetradecanoyl-[acyl-carrier protein] + UDP-N-acetyl-alpha-D-glucosamine <=> Acyl-carrier protein + UDP-3-O-(3-hydroxytetradecanoyl)-N-acetylglucosamine (R04567, EC 2.3.1.129). Catalysed by UDP-N-acetylglucosamine acyltransferase: lpxA (UMN798_0249).
2) UDP-3-O-(3-hydroxytetradecanoyl)-N-acetylglucosamine <=> UDP-3-O-(3-hydroxytetradecanoyl)-D-glucosamine. UDP-3-O-(3-hydroxytetradecanoyl)-N-acetylglucosamine + H2O <=> UDP-3-O-(3-hydroxytetradecanoyl)-D-glucosamine + Acetate (R04587, EC 3.5.1.108). Catalysed by UDP-3-O-[3-hydroxymyristoyl] N-acetylglucosamine deacetylase: lpxC (UMN798_0147).
3) UDP-3-O-(3-hydroxytetradecanoyl)-D-glucosamine <=> UDP-2,3-bis(3-hydroxytetradecanoyl)glucosamine. UDP-3-O-(3-hydroxytetradecanoyl)-D-glucosamine + (3R)-3-Hydroxytetradecanoyl-[acyl-carrier protein] <=> UDP-2,3-bis(3-hydroxytetradecanoyl)glucosamine + Acyl-carrier protein (R04550, EC 2.3.1.191). Catalysed by UDP-3-O-[3-hydroxymyristoyl] glucosamine N-acyltransferase: lpxD (UMN798_0247).
4) UDP-2,3-bis(3-hydroxytetradecanoyl)glucosamine <=> Lipid X. UDP-2,3-bis(3-hydroxytetradecanoyl)glucosamine + H2O <=> UMP + Lipid X (R04549, EC 3.6.1.54). Catalysed by UDP-2,3-diacylglucosamine hydrolase: UMN798_0581.
5) UDP-2,3-bis(3-hydroxytetradecanoyl)glucosamine + Lipid X <=> Lipid A disaccharide. UDP-2,3-bis(3-hydroxytetradecanoyl)glucosamine + Lipid X <=> UDP + Lipid A disaccharide (R04606, EC 2.4.1.182). Catalysed by lipid-A-disaccharide synthase: lpxB (UMN798_0250).
6) Lipid A disaccharide <=> 2,3,2'3'-Tetrakis(3-hydroxytetradecanoyl)-D-glucosaminyl-1,6-beta-D-glucosamine 1,4'-bisphosphate. ATP + Lipid A disaccharide <=> ADP + 2,3,2'3'-Tetrakis(3-hydroxytetradecanoyl)-D-glucosaminyl-1,6-beta-D-glucosamine 1,4'-bisphosphate (R04657, EC 2.7.1.130). Catalysed by tetraacyldisaccharide 4'-kinase: lpxK (UMN798_1024).
7) 2,3,2'3'-Tetrakis(3-hydroxytetradecanoyl)-D-glucosaminyl-1,6-beta-D-glucosamine 1,4'-bisphosphate <=> 3-Deoxy-D-manno-octulosonyl-lipid IV(A). 2,3,2'3'-Tetrakis(3-hydroxytetradecanoyl)-D-glucosaminyl-1,6-beta-D-glucosamine 1,4'-bisphosphate + CMP-3-deoxy-D-manno-octulosonate <=> 3-Deoxy-D-manno-octulosonyl-lipid IV(A) + CMP (R04658, EC 2.4.99.12). Catalysed by 3-deoxy-D-manno-octulosonic-acid transferase: kdtA (UMN798_4045).
8) 3-Deoxy-D-manno-octulosonyl-lipid IV(A) <=> KDO2-lipid IVA. 3-Deoxy-D-manno-octulosonyl-lipid IV(A) + CMP-3-deoxy-D-manno-octulosonate <=> KDO2-lipid IVA + CMP (R05074, EC 2.4.99.13). Catalysed by 3-deoxy-D-manno-octulosonic-acid transferase: kdtA.
9) KDO2-lipid IVA <=> Lauroyl-KDO2-lipid IV(A). Dodecanoyl-[acyl-carrier protein] + KDO2-lipid IVA <=> Lauroyl-KDO2-lipid IV(A) + Acyl-carrier protein (R05146, EC 2.3.1.241). Catalysed by Kdo2-lipid IVA lauroyltransferase/acyltransferase: htrB (UMN798_1201).
10) Lauroyl-KDO2-lipid IV(A) <=> KDO2-lipid A. Tetradecanoyl-[acp] + Lauroyl-KDO2-lipid IV(A) <=> KDO2-lipid A + Acyl-carrier protein (R05075, EC 2.3.1.243). Catalysed by lauroyl-Kdo2-lipid IVA myristoyltransferase: msbB (UMN798_1991).

[Glycolysis (Embden-Meyerhof pathway), glucose => pyruvate (module M00001, complete in this genome)]
1) alpha-D-Glucose <=> alpha-D-Glucose 6-phosphate. ATP + alpha-D-Glucose <=> ADP + alpha-D-Glucose 6-phosphate (R01786, EC 2.7.1.2). Catalysed by glucokinase: glk (UMN798_2594).
2) alpha-D-Glucose 6-phosphate <=> D-Fructose 6-phosphate. Reaction R13199 (pgi, UMN798_2991), as in step 9 of module M00004.
3) D-Fructose 6-phosphate <=> D-Fructose 1,6-bisphosphate. ATP + D-Fructose 6-phosphate <=> ADP + D-Fructose 1,6-bisphosphate (R00756, EC 2.7.1.11). Catalysed by 6-phosphofructokinase 1: pfkA (UMN798_4406); 6-phosphofructokinase 2: pfkB (UMN798_1383).
4) D-Fructose 1,6-bisphosphate <=> Glycerone phosphate + D-Glyceraldehyde 3-phosphate (R01068, EC 4.1.2.13). Catalysed by fructose-bisphosphate aldolase, class II: fba (UMN798_3336); fructose-bisphosphate aldolase, class I: fbaB (UMN798_2312).
5) Glycerone phosphate <=> D-Glyceraldehyde 3-phosphate. D-Glyceraldehyde 3-phosphate <=> Glycerone phosphate (R01015, EC 5.3.1.1). Catalysed by triosephosphate isomerase (TIM): tpiA (UMN798_4424).
6) D-Glyceraldehyde 3-phosphate <=> 3-Phospho-D-glyceroyl phosphate. D-Glyceraldehyde 3-phosphate + Orthophosphate + NAD+ <=> 3-Phospho-D-glyceroyl phosphate + NADH + H+ (R01061, EC 1.2.1.12). Catalysed by glyceraldehyde 3-phosphate dehydrogenase (phosphorylating): gapA (UMN798_1345).
7) 3-Phospho-D-glyceroyl phosphate <=> 3-Phospho-D-glycerate. ATP + 3-Phospho-D-glycerate <=> ADP + 3-Phospho-D-glyceroyl phosphate (R01512, EC 2.7.2.3). Catalysed by phosphoglycerate kinase: pgk (UMN798_3337).
8) 3-Phospho-D-glycerate <=> 2-Phospho-D-glycerate. 2-Phospho-D-glycerate <=> 3-Phospho-D-glycerate (R01518, EC 5.4.2.11, 5.4.2.12). Catalysed by 2,3-bisphosphoglycerate-dependent phosphoglycerate mutase: gpmA (UMN798_0837); 2,3-bisphosphoglycerate-independent phosphoglycerate mutase: UMN798_4024; 2,3-bisphosphoglycerate-dependent phosphoglycerate mutase: gpmB (UMN798_4960).
9) 2-Phospho-D-glycerate <=> Phosphoenolpyruvate. 2-Phospho-D-glycerate <=> Phosphoenolpyruvate + H2O (R00658, EC 4.2.1.11). Catalysed by enolase 1/2/3: eno (UMN798_3209).
10) Phosphoenolpyruvate <=> Pyruvate. ATP + Pyruvate <=> ADP + Phosphoenolpyruvate (R00200, EC 2.7.1.40). Catalysed by pyruvate kinase: pykF (UMN798_1436), pykA (UMN798_1990).

[Lysine biosynthesis, succinyl-DAP pathway, aspartate => lysine (module M00016, complete in this genome)]
1) L-Aspartate <=> 4-Phospho-L-aspartate. ATP + L-Aspartate <=> ADP + 4-Phospho-L-aspartate (R00480, EC 2.7.2.4). Catalysed by aspartate kinase: lysC (UMN798_4578); bifunctional aspartokinase / homoserine dehydrogenase 1: thrA (UMN798_0001); bifunctional aspartokinase / homoserine dehydrogenase 2: metL (UMN798_4446).
2) 4-Phospho-L-aspartate <=> L-Aspartate 4-semialdehyde. L-Aspartate 4-semialdehyde + Orthophosphate + NADP+ <=> 4-Phospho-L-aspartate + NADPH + H+ (R02291, EC 1.2.1.11). Catalysed by aspartate-semialdehyde dehydrogenase: asd (UMN798_3842).
3) L-Aspartate 4-semialdehyde <=> (2S,4S)-4-Hydroxy-2,3,4,5-tetrahydrodipicolinate. L-Aspartate 4-semialdehyde + Pyruvate <=> (2S,4S)-4-Hydroxy-2,3,4,5-tetrahydrodipicolinate + H2O (R10147, EC 4.3.3.7). Catalysed by 4-hydroxy-tetrahydrodipicolinate synthase: dapA (UMN798_2687).
4) (2S,4S)-4-Hydroxy-2,3,4,5-tetrahydrodipicolinate <=> 2,3,4,5-Tetrahydrodipicolinate. 2,3,4,5-Tetrahydrodipicolinate + NAD+ + H2O <=> (2S,4S)-4-Hydroxy-2,3,4,5-tetrahydrodipicolinate + NADH + H+ (R04198, EC 1.17.1.8). Catalysed by 4-hydroxy-tetrahydrodipicolinate reductase: dapB (UMN798_0072). Alternatively: 2,3,4,5-Tetrahydrodipicolinate + NADP+ + H2O <=> (2S,4S)-4-Hydroxy-2,3,4,5-tetrahydrodipicolinate + NADPH + H+ (R04199, EC 1.17.1.8). Catalysed by 4-hydroxy-tetrahydrodipicolinate reductase: dapB.
5) 2,3,4,5-Tetrahydrodipicolinate <=> N-Succinyl-2-L-amino-6-oxoheptanedioate. Succinyl-CoA + 2,3,4,5-Tetrahydrodipicolinate + H2O <=> CoA + N-Succinyl-2-L-amino-6-oxoheptanedioate (R04365, EC 2.3.1.117). Catalysed by 2,3,4,5-tetrahydropyridine-2,6-dicarboxylate N-succinyltransferase: dapD (UMN798_0234).
6) N-Succinyl-2-L-amino-6-oxoheptanedioate <=> N-Succinyl-LL-2,6-diaminoheptanedioate. N-Succinyl-LL-2,6-diaminoheptanedioate + 2-Oxoglutarate <=> N-Succinyl-2-L-amino-6-oxoheptanedioate + L-Glutamate (R04475, EC 2.6.1.17). Catalysed by acetylornithine/N-succinyldiaminopimelate aminotransferase: argD (UMN798_3767).
7) N-Succinyl-LL-2,6-diaminoheptanedioate <=> LL-2,6-Diaminoheptanedioate. N-Succinyl-LL-2,6-diaminoheptanedioate + H2O <=> Succinate + LL-2,6-Diaminoheptanedioate (R02734, EC 3.5.1.18). Catalysed by succinyl-diaminopimelate desuccinylase: dapE (UMN798_2681).
8) LL-2,6-Diaminoheptanedioate <=> meso-2,6-Diaminoheptanedioate (R02735, EC 5.1.1.7). Catalysed by diaminopimelate epimerase: dapF (UMN798_4285).
9) meso-2,6-Diaminoheptanedioate <=> L-Lysine. meso-2,6-Diaminoheptanedioate <=> L-Lysine + CO2 (R00451, EC 4.1.1.20). Catalysed by diaminopimelate decarboxylase: lysA (UMN798_3274).

[Methionine biosynthesis, aspartate => homoserine => methionine (module M00017, complete in this genome)]
1) L-Aspartate <=> 4-Phospho-L-aspartate. Reaction R00480 (lysC, thrA, metL), as in step 1 of module M00016.
2) 4-Phospho-L-aspartate <=> L-Aspartate 4-semialdehyde. Reaction R02291 (asd), as in step 2 of module M00016.
3) L-Aspartate 4-semialdehyde <=> L-Homoserine. L-Homoserine + NAD+ <=> L-Aspartate 4-semialdehyde + NADH + H+ (R01773, EC 1.1.1.3). Catalysed by bifunctional aspartokinase / homoserine dehydrogenase 1: thrA; bifunctional aspartokinase / homoserine dehydrogenase 2: metL. Alternatively: L-Homoserine + NADP+ <=> L-Aspartate 4-semialdehyde + NADPH + H+ (R01775, EC 1.1.1.3). Catalysed by bifunctional aspartokinase / homoserine dehydrogenase 1: thrA; bifunctional aspartokinase / homoserine dehydrogenase 2: metL.
4) L-Homoserine <=> O-Succinyl-L-homoserine. Succinyl-CoA + L-Homoserine <=> CoA + O-Succinyl-L-homoserine (R01777, EC 2.3.1.46). Catalysed by homoserine O-succinyltransferase/O-acetyltransferase: metA (UMN798_4532).
5) O-Succinyl-L-homoserine <=> L-Cystathionine. O-Succinyl-L-homoserine + L-Cysteine <=> L-Cystathionine + Succinate (R03260, EC 2.5.1.48). Catalysed by cystathionine gamma-synthase: metB (UMN798_4445).
6) From the product of step 3: L-Homoserine <=> O-Phospho-L-homoserine. ATP + L-Homoserine <=> ADP + O-Phospho-L-homoserine (R01771, EC 2.7.1.39). Catalysed by homoserine kinase: thrB (UMN798_0002).
7) O-Phospho-L-homoserine <=> L-Cystathionine. Reaction R13363. No gene is listed for this step.
8) L-Cystathionine <=> L-Homocysteine. L-Cystathionine + H2O <=> L-Homocysteine + Ammonia + Pyruvate (R01286, EC 4.4.1.13). Catalysed by cysteine-S-conjugate beta-lyase: metC (UMN798_3436); cysteine-S-conjugate beta-lyase: UMN798_1630.
9) L-Homocysteine <=> L-Methionine. 5-Methyltetrahydrofolate + L-Homocysteine <=> Tetrahydrofolate + L-Methionine (R00946, EC 2.1.1.13). Catalysed by 5-methyltetrahydrofolate--homocysteine methyltransferase: metH (UMN798_4540). Alternatively: 5-Methyltetrahydropteroyltri-L-glutamate + L-Homocysteine <=> Tetrahydropteroyltri-L-glutamate + L-Methionine (R04405, EC 2.1.1.14). Catalysed by 5-methyltetrahydropteroyltriglutamate--homocysteine methyltransferase: metE (UMN798_4303).

[Cobalamin biosynthesis, cobyrinate a,c-diamide => cobalamin (module M00122, complete in this genome)]
1) Cob(II)yrinate a,c diamide <=> Adenosyl cobyrinate a,c diamide. 2 ATP + 2 Cob(II)yrinate a,c diamide + [Reduced NADPH---hemoprotein reductase] <=> 2 Triphosphate + 2 Adenosyl cobyrinate a,c diamide + [Oxidized NADPH---hemoprotein reductase] (R12184, EC 2.5.1.17). Catalysed by cob(I)alamin adenosyltransferase: btuR (UMN798_1810).
2) Adenosyl cobyrinate a,c diamide <=> Adenosyl cobyrinate hexaamide. Adenosyl cobyrinate a,c diamide + 4 L-Glutamine + 4 ATP + 4 H2O <=> Adenosyl cobyrinate hexaamide + 4 L-Glutamate + 4 Orthophosphate + 4 ADP (R05225, EC 6.3.5.10). Catalysed by adenosylcobyric acid synthase: cbiP (UMN798_2184).
3) Adenosyl cobyrinate hexaamide <=> Adenosyl cobinamide. ATP + Adenosyl cobyrinate hexaamide + (R)-1-Aminopropan-2-ol <=> ADP + Orthophosphate + Adenosyl cobinamide (R07302, EC 6.3.1.10). Catalysed by adenosylcobinamide-phosphate synthase: cbiB (UMN798_2199).
4) Adenosyl cobinamide <=> Adenosyl cobinamide phosphate. Adenosyl cobinamide + ATP <=> Adenosyl cobinamide phosphate + ADP (R05221, EC 2.7.1.156). Catalysed by adenosylcobinamide kinase / adenosylcobinamide-phosphate guanylyltransferase: cobU (UMN798_2183). Alternatively: Adenosyl cobinamide + GTP <=> Adenosyl cobinamide phosphate + GDP (R06558, EC 2.7.1.156). Catalysed by adenosylcobinamide kinase / adenosylcobinamide-phosphate guanylyltransferase: cobU.
Alternative to steps 3-4: Adenosyl cobyrinate hexaamide <=> Adenosyl cobinamide phosphate. Adenosyl cobyrinate hexaamide + D-1-Aminopropan-2-ol O-phosphate + ATP <=> Adenosyl cobinamide phosphate + ADP + Orthophosphate (R06529, EC 6.3.1.10). Catalysed by adenosylcobinamide-phosphate synthase: cbiB.
5) Adenosyl cobinamide phosphate <=> Adenosine-GDP-cobinamide. Adenosyl cobinamide phosphate + GTP <=> Adenosine-GDP-cobinamide + Diphosphate (R05222, EC 2.7.7.62). Catalysed by adenosylcobinamide kinase / adenosylcobinamide-phosphate guanylyltransferase: cobU.
6) New starting compound: Dimethylbenzimidazole <=> N1-(5-Phospho-alpha-D-ribosyl)-5,6-dimethylbenzimidazole. Nicotinate D-ribonucleotide + Dimethylbenzimidazole <=> Nicotinate + N1-(5-Phospho-alpha-D-ribosyl)-5,6-dimethylbenzimidazole + H+ (R04148, EC 2.4.2.21). Catalysed by nicotinate-nucleotide--dimethylbenzimidazole phosphoribosyltransferase: cobT (UMN798_2181).
7) N1-(5-Phospho-alpha-D-ribosyl)-5,6-dimethylbenzimidazole <=> alpha-Ribazole. N1-(5-Phospho-alpha-D-ribosyl)-5,6-dimethylbenzimidazole + H2O <=> alpha-Ribazole + Orthophosphate (R04594, EC 3.1.3.73). Catalysed by alpha-ribazole phosphatase: cobC (UMN798_0695).
8) Adenosine-GDP-cobinamide + alpha-Ribazole <=> Cobamide coenzyme. Cobamide coenzyme + GMP <=> Adenosine-GDP-cobinamide + alpha-Ribazole (R05223, EC 2.7.8.26). Catalysed by adenosylcobinamide-GDP ribazoletransferase: cobS (UMN798_2182).

[Pimeloyl-ACP biosynthesis, BioC-BioH pathway, malonyl-ACP => pimeloyl-ACP (module M00572, complete in this genome)]
1) Malonyl-[acyl-carrier protein] <=> Malonyl-[acp] methyl ester. S-Adenosyl-L-methionine + Malonyl-[acyl-carrier protein] <=> S-Adenosyl-L-homocysteine + Malonyl-[acp] methyl ester (R09543, EC 2.1.1.197). Catalysed by malonyl-CoA O-methyltransferase: bioC (UMN798_0864).
2) Malonyl-[acp] methyl ester <=> 3-Ketoglutaryl-[acp] methyl ester. Malonyl-[acp] methyl ester + Malonyl-[acyl-carrier protein] <=> 3-Ketoglutaryl-[acp] methyl ester + CO2 + Acyl-carrier protein (R10115, EC 2.3.1.179, 2.3.1.41). Catalysed by 3-oxoacyl-[acyl-carrier-protein] synthase I: fabB; 3-oxoacyl-[acyl-carrier-protein] synthase II: fabF.
3) 3-Ketoglutaryl-[acp] methyl ester <=> 3-Hydroxyglutaryl-[acp] methyl ester. 3-Ketoglutaryl-[acp] methyl ester + NADPH + H+ <=> 3-Hydroxyglutaryl-[acp] methyl ester + NADP+ (R10116, EC 1.1.1.100). Catalysed by 3-oxoacyl-[acyl-carrier protein] reductase: fabG.
4) 3-Hydroxyglutaryl-[acp] methyl ester <=> Enoylglutaryl-[acp] methyl ester. 3-Hydroxyglutaryl-[acp] methyl ester <=> Enoylglutaryl-[acp] methyl ester + H2O (R10117, EC 4.2.1.59). Catalysed by 3-hydroxyacyl-[acyl-carrier-protein] dehydratase: fabZ.
5) Enoylglutaryl-[acp] methyl ester <=> Glutaryl-[acp] methyl ester. Enoylglutaryl-[acp] methyl ester + NADPH + H+ <=> Glutaryl-[acp] methyl ester + NADP+ (R10118, EC 1.3.1.10). Catalysed by enoyl-[acyl-carrier protein] reductase I: fabI.
6) Glutaryl-[acp] methyl ester <=> 3-Ketopimeloyl-[acp] methyl ester. Glutaryl-[acp] methyl ester + Malonyl-[acyl-carrier protein] <=> 3-Ketopimeloyl-[acp] methyl ester + CO2 + Acyl-carrier protein (R10119, EC 2.3.1.179, 2.3.1.41). Catalysed by 3-oxoacyl-[acyl-carrier-protein] synthase I: fabB; 3-oxoacyl-[acyl-carrier-protein] synthase II: fabF.
7) 3-Ketopimeloyl-[acp] methyl ester <=> 3-Hydroxypimeloyl-[acp] methyl ester. 3-Ketopimeloyl-[acp] methyl ester + NADPH + H+ <=> 3-Hydroxypimeloyl-[acp] methyl ester + NADP+ (R10120, EC 1.1.1.100). Catalysed by 3-oxoacyl-[acyl-carrier protein] reductase: fabG.
8) 3-Hydroxypimeloyl-[acp] methyl ester <=> Enoylpimeloyl-[acp] methyl ester. 3-Hydroxypimeloyl-[acp] methyl ester <=> Enoylpimeloyl-[acp] methyl ester + H2O (R10121, EC 4.2.1.59). Catalysed by 3-hydroxyacyl-[acyl-carrier-protein] dehydratase: fabZ.
9) Enoylpimeloyl-[acp] methyl ester <=> Pimeloyl-[acyl-carrier protein] methyl ester. Enoylpimeloyl-[acp] methyl ester + NADPH + H+ <=> Pimeloyl-[acyl-carrier protein] methyl ester + NADP+ (R10122, EC 1.3.1.10). Catalysed by enoyl-[acyl-carrier protein] reductase I: fabI.
10) Pimeloyl-[acyl-carrier protein] methyl ester <=> Pimeloyl-[acyl-carrier protein]. Pimeloyl-[acyl-carrier protein] methyl ester + H2O <=> Pimeloyl-[acyl-carrier protein] + Methanol (R09725, EC 3.1.1.85). Catalysed by pimeloyl-[acyl-carrier protein] methyl ester esterase: bioH (UMN798_3812).

[Riboflavin biosynthesis, plants and bacteria, GTP => riboflavin/FMN/FAD (module M00125, complete in this genome)]
1) GTP <=> 2,5-Diamino-6-(5-phospho-D-ribosylamino)pyrimidin-4(3H)-one. GTP + 4 H2O <=> Formate + 2,5-Diamino-6-(5-phospho-D-ribosylamino)pyrimidin-4(3H)-one + 2 Orthophosphate (R00425, EC 3.5.4.25). Catalysed by GTP cyclohydrolase II: ribA (UMN798_1800).
2) 2,5-Diamino-6-(5-phospho-D-ribosylamino)pyrimidin-4(3H)-one <=> 5-Amino-6-(5'-phosphoribosylamino)uracil. 2,5-Diamino-6-(5-phospho-D-ribosylamino)pyrimidin-4(3H)-one + H2O <=> 5-Amino-6-(5'-phosphoribosylamino)uracil + Ammonia (R03459, EC 3.5.4.26). Catalysed by diaminohydroxyphosphoribosylaminopyrimidine deaminase / 5-amino-6-(5-phosphoribosylamino)uracil reductase: ribD (UMN798_0459).
3) 5-Amino-6-(5'-phosphoribosylamino)uracil <=> 5-Amino-6-(5'-phospho-D-ribitylamino)uracil. 5-Amino-6-(5'-phospho-D-ribitylamino)uracil + NADP+ <=> 5-Amino-6-(5'-phosphoribosylamino)uracil + NADPH + H+ (R03458, EC 1.1.1.193). Catalysed by diaminohydroxyphosphoribosylaminopyrimidine deaminase / 5-amino-6-(5-phosphoribosylamino)uracil reductase: ribD.
4) 5-Amino-6-(5'-phospho-D-ribitylamino)uracil <=> 5-Amino-6-(1-D-ribitylamino)uracil. 5-Amino-6-(5'-phospho-D-ribitylamino)uracil + H2O <=> 5-Amino-6-(1-D-ribitylamino)uracil + Orthophosphate (R07280, EC 3.1.3.104). Catalysed by FMN hydrolase / 5-amino-6-(5-phospho-D-ribitylamino)uracil phosphatase: UMN798_0943; FMN hydrolase / 5-amino-6-(5-phospho-D-ribitylamino)uracil phosphatase: UMN798_4288.
5) New starting compound: D-Ribulose 5-phosphate <=> L-3,4-Dihydroxybutan-2-one 4-phosphate. D-Ribulose 5-phosphate <=> L-3,4-Dihydroxybutan-2-one 4-phosphate + Formate (R07281, EC 4.1.99.12). Catalysed by 3,4-dihydroxy 2-butanone 4-phosphate synthase: ribB (UMN798_3475).
6) 5-Amino-6-(1-D-ribitylamino)uracil + L-3,4-Dihydroxybutan-2-one 4-phosphate <=> 6,7-Dimethyl-8-(D-ribityl)lumazine. 5-Amino-6-(1-D-ribitylamino)uracil + L-3,4-Dihydroxybutan-2-one 4-phosphate <=> 6,7-Dimethyl-8-(D-ribityl)lumazine + 2 H2O + Orthophosphate (R04457, EC 2.5.1.78). Catalysed by 6,7-dimethyl-8-ribityllumazine synthase: ribH (UMN798_0460).
7) 6,7-Dimethyl-8-(D-ribityl)lumazine <=> Riboflavin. 2 6,7-Dimethyl-8-(D-ribityl)lumazine <=> Riboflavin + 5-Amino-6-(1-D-ribitylamino)uracil (R00066, EC 2.5.1.9). Catalysed by riboflavin synthase: ribE (UMN798_1482).
8) Riboflavin <=> FMN. ATP + Riboflavin <=> ADP + FMN (R00549, EC 2.7.1.26). Catalysed by riboflavin kinase / FMN adenylyltransferase: ribF (UMN798_0050).
9) FMN <=> FAD. ATP + FMN <=> Diphosphate + FAD (R00161, EC 2.7.7.2). Catalysed by riboflavin kinase / FMN adenylyltransferase: ribF.

[Menaquinone biosynthesis, chorismate (+ polyprenyl-PP) => menaquinol (module M00116, complete in this genome)]
1) Chorismate <=> Isochorismate (R01717, EC 5.4.4.2). Catalysed by isochorismate synthase: entC (UMN798_0644); menaquinone-specific isochorismate synthase: menF (UMN798_2492).
2) Isochorismate <=> 2-Succinyl-5-enolpyruvyl-6-hydroxy-3-cyclohexene-1-carboxylate. Isochorismate + 2-Oxoglutarate <=> 2-Succinyl-5-enolpyruvyl-6-hydroxy-3-cyclohexene-1-carboxylate + CO2 (R08165, EC 2.2.1.9). Catalysed by 2-succinyl-5-enolpyruvyl-6-hydroxy-3-cyclohexene-1-carboxylate synthase: menD (UMN798_2491).
3) 2-Succinyl-5-enolpyruvyl-6-hydroxy-3-cyclohexene-1-carboxylate <=> (1R,6R)-6-Hydroxy-2-succinylcyclohexa-2,4-diene-1-carboxylate. 2-Succinyl-5-enolpyruvyl-6-hydroxy-3-cyclohexene-1-carboxylate <=> (1R,6R)-6-Hydroxy-2-succinylcyclohexa-2,4-diene-1-carboxylate + Pyruvate (R08166, EC 4.2.99.20). Catalysed by 2-succinyl-6-hydroxy-2,4-cyclohexadiene-1-carboxylate synthase: UMN798_2490.
4) (1R,6R)-6-Hydroxy-2-succinylcyclohexa-2,4-diene-1-carboxylate <=> 2-Succinylbenzoate. 2-Succinylbenzoate + H2O <=> (1R,6R)-6-Hydroxy-2-succinylcyclohexa-2,4-diene-1-carboxylate (R04031, EC 4.2.1.113). Catalysed by o-succinylbenzoate synthase: menC (UMN798_2488).
5) 2-Succinylbenzoate <=> 2-Succinylbenzoyl-CoA. ATP + 2-Succinylbenzoate + CoA <=> AMP + Diphosphate + 2-Succinylbenzoyl-CoA (R04030, EC 6.2.1.26). Catalysed by o-succinylbenzoate---CoA ligase: menE (UMN798_2487).
6) 2-Succinylbenzoyl-CoA <=> 1,4-Dihydroxy-2-naphthoyl-CoA. 2-Succinylbenzoyl-CoA <=> 1,4-Dihydroxy-2-naphthoyl-CoA + H2O (R07263, EC 4.1.3.36). Catalysed by naphthoate synthase: menB (UMN798_2489).
7) 1,4-Dihydroxy-2-naphthoyl-CoA <=> 1,4-Dihydroxy-2-naphthoate. 1,4-Dihydroxy-2-naphthoyl-CoA + H2O <=> 1,4-Dihydroxy-2-naphthoate + CoA (R07262, EC 3.1.2.28). Catalysed by 1,4-dihydroxy-2-naphthoyl-CoA hydrolase: UMN798_1424.
8) 1,4-Dihydroxy-2-naphthoate + all-trans-Polyprenyl diphosphate <=> Demethylmenaquinol. all-trans-Polyprenyl diphosphate + 1,4-Dihydroxy-2-naphthoate <=> Demethylmenaquinol + Diphosphate + CO2 (R10757, EC 2.5.1.74). Catalysed by 1,4-dihydroxy-2-naphthoate polyprenyltransferase: menA (UMN798_4434).
9) Demethylmenaquinol <=> Menaquinol. Demethylmenaquinol + S-Adenosyl-L-methionine <=> Menaquinol + S-Adenosyl-L-homocysteine (R09736, EC 2.1.1.163). Catalysed by demethylmenaquinone methyltransferase / 2-methoxy-6-polyprenyl-1,4-benzoquinol methylase: ubiE (UMN798_4309).

[Ubiquinone biosynthesis, prokaryotes, chorismate (+ polyprenyl-PP) => ubiquinol (module M00117, complete in this genome)]
1) Chorismate <=> 4-Hydroxybenzoate. 4-Hydroxybenzoate + Pyruvate <=> Chorismate (R01302, EC 4.1.3.40). Catalysed by chorismate lyase: ubiC (UMN798_4592).
2) 4-Hydroxybenzoate + all-trans-Polyprenyl diphosphate <=> 4-Hydroxy-3-polyprenylbenzoate. all-trans-Polyprenyl diphosphate + 4-Hydroxybenzoate <=> 4-Hydroxy-3-polyprenylbenzoate + Diphosphate (R05000, EC 2.5.1.39). Catalysed by 4-hydroxybenzoate polyprenyltransferase: ubiA (UMN798_4593).
3) 4-Hydroxy-3-polyprenylbenzoate <=> 2-Polyprenylphenol. 2-Polyprenylphenol + CO2 <=> 4-Hydroxy-3-polyprenylbenzoate (R04985, EC 4.1.1.98). Catalysed by 4-hydroxy-3-polyprenylbenzoate decarboxylase: UMN798_4317; flavin prenyltransferase: ubiX (UMN798_2543), UMN798_3169.
4) 2-Polyprenylphenol <=> 2-Polyprenyl-6-hydroxyphenol. 2-Polyprenylphenol + NADPH + H+ + Oxygen <=> 2-Polyprenyl-6-hydroxyphenol + NADP+ + H2O (R08768, EC 1.14.13.240). Catalysed by 2-polyprenylphenol 6-hydroxylase: visC (UMN798_3322).
5) 2-Polyprenyl-6-hydroxyphenol <=> 2-Polyprenyl-6-methoxyphenol. 2-Polyprenyl-6-hydroxyphenol + S-Adenosyl-L-methionine <=> 2-Polyprenyl-6-methoxyphenol + S-Adenosyl-L-homocysteine (R08769, EC 2.1.1.222). Catalysed by 2-polyprenyl-6-hydroxyphenyl methylase / 3-demethylubiquinone-9 3-methyltransferase: ubiG (UMN798_2457).
6) 2-Polyprenyl-6-methoxyphenol <=> 2-Methoxy-6-all-trans-polyprenyl-1,4-benzoquinol. 2-Polyprenyl-6-methoxyphenol + Oxygen <=> 2-Methoxy-6-all-trans-polyprenyl-1,4-benzoquinol + H2O (R12658, EC 1.14.13.-). Catalysed by 2-octaprenyl-6-methoxyphenol hydroxylase: visB (UMN798_3323).
